Bacillus_subtilis_subsp._subtilis_str._168_SEED_model (yw595/SEED): Alanine, aspartate and glutamate metabolism
Organism: Bacillus subtilis subsp. subtilis str. 168
13 reactions and 19 genes.
The model file names no subsystems; reactions are grouped by the subsystem or pathway that their identifiers have in BiGG, VMH, KEGG or MetaCyc, so a group may be only a fragment of its pathway.

1. L-1-Pyrroline-5-carboxylate:NAD+ oxidoreductase (rxn00503), EC 1.5.1.12
   2 H2O + NAD + 1-Pyrroline-5-carboxylate <=> NADH + L-Glutamate + H+  (cytosol)
   Genes: (peg.3784) or (putC)

2. L-Glutamate:ammonia ligase (ADP-forming) (rxn00187), EC 6.3.1.2
   ATP + NH3 + L-Glutamate => ADP + Phosphate + L-Glutamine + H+  (cytosol)
   Genes: peg.1750

3. L-aspartate:L-glutamine amido-ligase (AMP-forming) (rxn00416), EC 6.3.5.4
   H2O + ATP + L-Aspartate + L-Glutamine => PPi + AMP + L-Glutamate + L-Asparagine  (cytosol)
   Genes: (peg.3057) or (peg.3997) or (asnO)

4. L-Glutamate:NAD+ oxidoreductase (deaminating) (rxn00182), EC 1.4.1.2
   H2O + NAD + L-Glutamate <=> NADH + NH3 + 2-Oxoglutarate + H+  (cytosol)
   Genes: (rocG) or (gudB)

5. L-Glutamate:NADP+ oxidoreductase (transaminating) (rxn00085), EC 1.4.1.13
   NADP + 2 L-Glutamate <=> NADPH + 2-Oxoglutarate + L-Glutamine + H+  (cytosol)
   Genes: peg.1849 and peg.1848

6. L-Aspartate:2-oxoglutarate aminotransferase (rxn00260), EC 2.6.1.1
   2-Oxoglutarate + L-Aspartate <=> L-Glutamate + Oxaloacetate  (cytosol)
   Genes: peg.2241

7. L-Alanine:2-oxoglutarate aminotransferase (rxn00191), EC 2.6.1.2
   2-Oxoglutarate + L-Alanine <=> Pyruvate + L-Glutamate  (cytosol)
   Genes: alaT

8. L-Alanine:NAD+ oxidoreductase (deaminating) (rxn00278), EC 1.4.1.1
   H2O + NAD + L-Alanine <=> NADH + NH3 + Pyruvate + H+  (cytosol)
   Genes: peg.3196

9. L-Glutamine amidohydrolase (rxn00189), EC 3.5.1.38
   H2O + L-Glutamine => NH3 + L-Glutamate  (cytosol)
   Genes: glsApeg.244

10. L-Asparagine amidohydrolase (rxn00342), EC 3.5.1.38
   H2O + L-Asparagine => NH3 + L-Aspartate  (cytosol)
   Genes: (peg.2363) or (ansZpeg.270)

11. L-Citrulline:L-aspartate ligase (AMP-forming) (rxn01434), EC 6.3.4.5
   ATP + L-Aspartate + Citrulline <=> PPi + AMP + L-Argininosuccinate  (cytosol)
   Genes: peg.2948

12. N-(L-Argininosuccinate) arginie-lyase (rxn00802), EC 4.3.2.1
   L-Argininosuccinate <=> L-Arginine + Fumarate  (cytosol)
   Genes: peg.2947

13. L-Aspartate ammonia-lyase (rxn00347), EC 4.3.1.1
   L-Aspartate <=> NH3 + Fumarate  (cytosol)
   Genes: peg.2362